SRR9220652.asm1 (Gibbons-Lab/2021_microbiome_course_data): Transport, Inner Membrane (part 1 of 2)
Organism: an organism or community that the file does not name
204 reactions and 128 genes.
The model file names no subsystems; reactions are grouped by the subsystem or pathway that their identifiers have in BiGG, VMH, KEGG or MetaCyc, so a group may be only a fragment of its pathway.

1. 1,2 diacylglycerol transport via flipping (periplasm to cytoplasm, n-C12:0) (12DGR120tipp)
   1,2-Diacyl-sn-glycerol (didodecanoyl, n-C12:0) [periplasm] → 1,2-Diacyl-sn-glycerol (didodecanoyl, n-C12:0) [cytosol]

2. 1,2 diacylglycerol transport via flipping (periplasm to cytoplasm, n-C14:0) (12DGR140tipp)
   1,2-Diacyl-sn-glycerol (ditetradecanoyl, n-C14:0) [periplasm] → 1,2-Diacyl-sn-glycerol (ditetradecanoyl, n-C14:0) [cytosol]

3. 1,2 diacylglycerol transport via flipping (periplasm to cytoplasm, n-C14:1) (12DGR141tipp)
   1,2-Diacyl-sn-glycerol (ditetradec-7-enoyl, n-C14:1) [periplasm] → 1,2-Diacyl-sn-glycerol (ditetradec-7-enoyl, n-C14:1) [cytosol]

4. 1,2 diacylglycerol transport via flipping (periplasm to cytoplasm, n-C16:0) (12DGR160tipp)
   1,2-Diacyl-sn-glycerol (dihexadecanoyl, n-C16:0) [periplasm] → 1,2-Diacyl-sn-glycerol (dihexadecanoyl, n-C16:0) [cytosol]

5. 1,2 diacylglycerol transport via flipping (periplasm to cytoplasm, n-C16:1) (12DGR161tipp)
   1,2-Diacyl-sn-glycerol (dihexadec-9-enoyl, n-C16:1) [periplasm] → 1,2-Diacyl-sn-glycerol (dihexadec-9-enoyl, n-C16:1) [cytosol]

6. 1,2 diacylglycerol transport via flipping (periplasm to cytoplasm, n-C18:0) (12DGR180tipp)
   1,2-Diacyl-sn-glycerol (dioctadecanoyl, n-C18:0) [periplasm] → 1,2-Diacyl-sn-glycerol (dioctadecanoyl, n-C18:0) [cytosol]

7. 1,2 diacylglycerol transport via flipping (periplasm to cytoplasm, n-C18:1) (12DGR181tipp)
   1,2-Diacyl-sn-glycerol (dioctadec-11-enoyl, n-C18:1) [periplasm] → 1,2-Diacyl-sn-glycerol (dioctadec-11-enoyl, n-C18:1) [cytosol]

8. (R)-Propane-1,2-diol facilitated transport (periplasm) (12PPDRtpp)
   (R)-Propane-1,2-diol [periplasm] ⇌ (R)-Propane-1,2-diol [cytosol]
   Genes: k141_176_82

9. (S)-Propane-1,2-diol facilitated transport (periplasm) (12PPDStpp)
   (S)-Propane-1,2-diol [periplasm] ⇌ (S)-Propane-1,2-diol [cytosol]
   Genes: k141_176_82

10. 2 5 diketo D gluconate transport via proton symport  reversible  periplasm (25DKGLCNt2rpp)
   2,5-diketo-D-gluconate [periplasm] + H+ [periplasm] → 2,5-diketo-D-gluconate [cytosol] + H+ [cytosol]

11. 2-Acyl-sn-glycero-3-phosphatidate (n-C14:1) transporter via facilitated diffusion (periplasm) (2AGPA141tipp)
   2-tetradec-7-enoyl-sn-glycerol 3-phosphate [periplasm] → 2-tetradec-7-enoyl-sn-glycerol 3-phosphate [cytosol]

12. 2-Acyl-sn-glycero-3-phosphatidate (n-C16:1) transporter via facilitated diffusion (periplasm) (2AGPA161tipp)
   2-hexadec-9-enoyl-sn-glycerol 3-phosphate [periplasm] → 2-hexadec-9-enoyl-sn-glycerol 3-phosphate [cytosol]

13. 2-Acyl-sn-glycero-3-phosphoethanolamine (n-C12:0) transporter via facilitated diffusion (periplasm) (2AGPE120tipp)
   2-Acyl-sn-glycero-3-phosphoethanolamine (n-C12:0) [periplasm] → 2-Acyl-sn-glycero-3-phosphoethanolamine (n-C12:0) [cytosol]

14. 2-Acyl-sn-glycero-3-phosphoethanolamine (n-C14:1) transporter via facilitated diffusion (periplasm) (2AGPE141tipp)
   2-Acyl-sn-glycero-3-phosphoethanolamine (n-C14:1) [periplasm] → 2-Acyl-sn-glycero-3-phosphoethanolamine (n-C14:1) [cytosol]

15. 2-Acyl-sn-glycero-3-phosphoethanolamine (n-C16:1) transporter via facilitated diffusion (periplasm) (2AGPE161tipp)
   2-Acyl-sn-glycero-3-phosphoethanolamine (n-C16:1) [periplasm] → 2-Acyl-sn-glycero-3-phosphoethanolamine (n-C16:1) [cytosol]

16. 2-Acyl-sn-glycero-3-phosphoglycerol (n-C14:1) transporter via facilitated diffusion (periplasm) (2AGPG141tipp)
   2-Acyl-sn-glycero-3-phosphoglycerol (n-C14:1) [periplasm] → 2-Acyl-sn-glycero-3-phosphoglycerol (n-C14:1) [cytosol]

17. 2-Acyl-sn-glycero-3-phosphoglycerol (n-C16:1) transporter via facilitated diffusion (periplasm) (2AGPG161tipp)
   2-Acyl-sn-glycero-3-phosphoglycerol (n-C16:1) [periplasm] → 2-Acyl-sn-glycero-3-phosphoglycerol (n-C16:1) [cytosol]

18. 2 ketogluconate transporter (2DHGLCNkt_tpp)
   2-Dehydro-D-gluconate [periplasm] + H+ [periplasm] → 2-Dehydro-D-gluconate [cytosol] + H+ [cytosol]

19. 3,4DHBZ1t LPAREN pp RPAREN (3_4DHBZ1t_pp)
   3,4-Dihydroxybenzoate [periplasm] + H+ [periplasm] → 3,4-Dihydroxybenzoate [cytosol] + H+ [cytosol]
   Genes: k141_24_5

20. P-aminobenzoyl glutamate:H+ symporter (4ABZGLUtr)
   4-aminobenzoyl-glutamate [periplasm] + H+ [periplasm] → 4-aminobenzoyl-glutamate [cytosol] + H+ [cytosol]
   Genes: k141_36_28

21. 4 Oxopentanoate transport via Na symport (4OXPTNtpp)
   4 Oxopentanoate [periplasm] + Sodium [periplasm] → 4 Oxopentanoate [cytosol] + Sodium [cytosol]

22. Acetaldehyde reversible transport (periplasm) (ACALDtpp)
   Acetaldehyde [periplasm] ⇌ Acetaldehyde [cytosol]
   Genes: none (spontaneous)

23. N-Acetyl-D-glucosamine transport via PEP:Pyr PTS  (periplasm) (ACGAptspp)
   N-Acetyl-D-glucosamine [periplasm] + Phosphoenolpyruvate [cytosol] → N-Acetyl-D-glucosamine 6-phosphate [cytosol] + Pyruvate [cytosol]
   Genes: (k141_136_54 and k141_95_44) or (k141_136_53 and k141_136_54 and k141_168_43) or (k141_136_53 and k141_136_54 and k141_95_44) or (k141_136_54 and k141_168_43 and k141_82_54) or (k141_136_53 and k141_136_54 and k141_168_43 and k141_82_54)

24. N-acetyl-D-mannosamine transport via PTS  (periplasm) (ACMANAptspp)
   N-Acetyl-D-mannosamine [periplasm] + Phosphoenolpyruvate [cytosol] → N-Acetyl-D-mannosamine 6-phosphate [cytosol] + Pyruvate [cytosol]
   Genes: (k141_136_54 and k141_162_25 and k141_52_10 and k141_52_9) or (k141_136_53 and k141_136_54 and k141_162_25 and k141_52_10 and k141_52_9)

25. N-acetylmuramate transport via PEP:Pyr PTS (periplasm) (ACMUMptspp)
   N-Acetylmuramate [periplasm] + Phosphoenolpyruvate [cytosol] → N-acetylmuramate 6-phosphate [cytosol] + Pyruvate [cytosol]
   Genes: (k141_136_53 and k141_136_54) or (k141_120_8 and k141_136_53 and k141_136_54) or (k141_120_8 and k141_136_53 and k141_136_54 and k141_82_54)

26. Adenine transport via proton symport (reversible) (periplasm) (ADEt2rpp)
   Adenine [periplasm] + H+ [periplasm] → Adenine [cytosol] + H+ [cytosol]
   Genes: k141_104_25 or k141_40_75

27. Adenosine transport in via proton symport (periplasm) (ADNt2pp)
   Adenosine [periplasm] + H+ [periplasm] → Adenosine [cytosol] + H+ [cytosol]
   Genes: k141_119_32

28. D-alanyl-D-alanine (DalaDala) transport via ABC system (periplasm) (ALAALAabcpp)
   D-Alanyl-D-alanine [periplasm] + ATP [cytosol] + H2O [cytosol] → ADP [cytosol] + D-Alanyl-D-alanine [cytosol] + H+ [cytosol] + Phosphate [cytosol]
   Genes: k141_106_34 or (k141_106_34 and k141_166_35) or (k141_158_32 and k141_166_35) or (k141_166_34 and k141_166_35 and k141_166_36) or (k141_158_32 and k141_166_33 and k141_166_34 and k141_166_35) or (k141_158_32 and k141_166_31 and k141_166_33 and k141_166_34 and k141_166_35)

29. L-alanine transport via ABC system (periplasm) (ALAabcpp)
   L-Alanine [periplasm] + ATP [cytosol] + H2O [cytosol] → ADP [cytosol] + L-Alanine [cytosol] + H+ [cytosol] + Phosphate [cytosol]
   Genes: k141_149_4 and k141_149_5 and k141_149_6 and k141_149_7

30. L-alanine transport in via proton symport (periplasm) (ALAt2pp)
   L-Alanine [periplasm] + H+ [periplasm] → L-Alanine [cytosol] + H+ [cytosol]
   Genes: k141_110_47 or k141_5_34 or k141_95_25

31. Arbutin transport via PEP:Pyr PTS (periplasm) (ARBTptspp)
   Arbutin [periplasm] + Phosphoenolpyruvate [cytosol] → Arbutin 6-phosphate [cytosol] + Pyruvate [cytosol]
   Genes: (k141_136_53 and k141_136_54 and k141_168_34) or (k141_136_53 and k141_136_54 and k141_53_16) or (k141_136_53 and k141_136_54 and k141_82_57)

32. L-arginine transport via ABC system (periplasm) (ARGabcpp), EC 3.6.3.21
   L-Arginine [periplasm] + ATP [cytosol] + H2O [cytosol] → ADP [cytosol] + L-Arginine [cytosol] + H+ [cytosol] + Phosphate [cytosol]
   Genes: k141_110_40 or k141_166_25 or (k141_110_39 and k141_95_17) or (k141_110_40 and k141_95_15) or (k141_136_34 and k141_55_17) or (k141_136_35 and k141_55_16) or (k141_166_23 and k141_166_25) or (k141_110_28 and k141_166_23 and k141_166_25)

33. Arginine/ornithine antiporter (periplasm) (ARGORNt7pp)
   L-Arginine [periplasm] + Ornithine [cytosol] ⇌ L-Arginine [cytosol] + Ornithine [periplasm]
   Genes: k141_120_10

34. Ornithine transport via ABC system (periplasm) (ORNabcpp), EC 3.6.3.21
   ATP [cytosol] + H2O [cytosol] + Ornithine [periplasm] → ADP [cytosol] + H+ [cytosol] + Ornithine [cytosol] + Phosphate [cytosol]
   Genes: k141_110_40 or (k141_110_39 and k141_95_17) or (k141_110_40 and k141_95_15) or (k141_110_39 and k141_136_35 and k141_147_10 and k141_166_25)

35. L lysine transport in via proton symport  periplasm (ARGt2pp)
   L-Arginine [periplasm] + H+ [periplasm] → L-Arginine [cytosol] + H+ [cytosol]
   Genes: k141_178_8

36. L-aspartate transport via ABC system (periplasm) (ASPabcpp), EC 3.6.3.21
   L-Aspartate [periplasm] + ATP [cytosol] + H2O [cytosol] → ADP [cytosol] + L-Aspartate [cytosol] + H+ [cytosol] + Phosphate [cytosol]
   Genes: (k141_136_34 and k141_95_16) or (k141_136_35 and k141_55_16) or (k141_95_16 and k141_95_18) or (k141_95_15 and k141_95_16 and k141_95_18)

37. L-aspartate uptake via facillitated diffusion (ASPtpp)
   L-Aspartate [periplasm] ⇌ L-Aspartate [cytosol]
   Genes: k141_162_17

38. L-aspartate transport in via proton symport (periplasm) (ASPt2pp)
   L-Aspartate [periplasm] + H+ [periplasm] → L-Aspartate [cytosol] + H+ [cytosol]
   Genes: k141_9_5

39. Beta-alanine transport in via proton symport (periplasm) (BALAt2pp)
   Beta-Alanine [periplasm] + H+ [periplasm] → Beta-Alanine [cytosol] + H+ [cytosol]
   Genes: k141_110_47 or k141_5_34

40. Bicarbonate transport via ABC system (periplasm) (BCT1_syn)
   ATP [cytosol] + H2O [cytosol] + Bicarbonate [periplasm] → ADP [cytosol] + H+ [cytosol] + Bicarbonate [cytosol] + Phosphate [cytosol]
   Genes: k141_61_13

41. Calcium transport via ABC system (periplasm) (CA2abcpp), EC 3.6.3.8
   ATP [cytosol] + Calcium [periplasm] + H2O [cytosol] → ADP [cytosol] + Calcium [cytosol] + H+ [cytosol] + Phosphate [cytosol]
   Genes: k141_168_9 or k141_31_2 or k141_61_135

42. Cellobiose transport via PEPPyr PTS (CELBpts)
   Cellobiose [extracellular space] + Phosphoenolpyruvate [cytosol] → 6-Phospho-beta-D-glucosyl-(1,4)-D-glucose [cytosol] + Pyruvate [cytosol]
   Genes: (k141_136_53 and k141_136_54) or (k141_136_53 and k141_136_54 and k141_53_16) or (k141_136_53 and k141_136_54 and k141_89_18) or (k141_136_53 and k141_31_46 and k141_82_14) or (k141_136_53 and k141_136_54 and k141_31_23 and k141_89_18) or (k141_106_11 and k141_136_53 and k141_136_54 and k141_31_22 and k141_31_23) or (k141_106_9 and k141_136_53 and k141_136_54 and k141_31_22 and k141_61_140) or (k141_106_9 and k141_136_53 and k141_136_54 and k141_31_22 and k141_89_18)

43. L-Cysteinylglycine (Cys-Gly) transport via ABC system (periplasm) (CGLYabcpp)
   ATP [cytosol] + Cys Gly [periplasm] + H2O [cytosol] → ADP [cytosol] + Cys Gly [cytosol] + H+ [cytosol] + Phosphate [cytosol]
   Genes: (k141_158_32 and k141_166_35) or (k141_166_34 and k141_166_35 and k141_166_36) or (k141_158_32 and k141_166_33 and k141_166_34 and k141_166_35) or (k141_158_32 and k141_166_31 and k141_166_33 and k141_166_34 and k141_166_35)

44. Chitobiose transport via PEP:Pyr PTS (periplasm) (CHTBSptspp)
   N,N'-diacetylchitobiose [periplasm] + Phosphoenolpyruvate [cytosol] → Diacetylchitobiose-6-phosphate [cytosol] + Pyruvate [cytosol]
   Genes: k141_136_53 or (k141_106_11 and k141_136_53 and k141_136_54 and k141_31_22 and k141_31_23)

45. Citrate transport via sodium symport periplasm (CITt4pp)
   Citrate [periplasm] + 2 Sodium [periplasm] → Citrate [cytosol] + 2 Sodium [cytosol]
   Genes: k141_89_68

46. Citrate proton symport periplasm (CITt_kt)
   Citrate [periplasm] + H+ [periplasm] → Citrate [cytosol] + H+ [cytosol]
   Genes: k141_53_36

47. Chloramphenicol transport via diffusion  periplasm to cytosol (CMt2ppi)
   Chloramphenicol [periplasm] → Chloramphenicol [cytosol]

48. CO2 transporter via diffusion (periplasm) (CO2tpp)
   CO2 [periplasm] ⇌ CO2 [cytosol]
   Genes: none (spontaneous)

49. L-carnitine transport via ABC system (periplasm) (CRNabcpp)
   ATP [cytosol] + L-Carnitine [periplasm] + H2O [cytosol] → ADP [cytosol] + L-Carnitine [cytosol] + H+ [cytosol] + Phosphate [cytosol]
   Genes: (k141_176_76 and k141_176_77) or (k141_5_3 and k141_5_4)

50. L-carnitine outward transport (H+ antiport) (CRNt2rpp)
   L-Carnitine [periplasm] + H+ [periplasm] → L-Carnitine [cytosol] + H+ [cytosol]
   Genes: k141_168_40

51. Crotonobetaine transport via ABC system (periplasm) (CTBTabcpp)
   ATP [cytosol] + Crotonobetaine [periplasm] + H2O [cytosol] → ADP [cytosol] + Crotonobetaine [cytosol] + H+ [cytosol] + Phosphate [cytosol]
   Genes: k141_176_76 and k141_176_77

52. Cronobetaine outward transport (H+ antiport) (CTBTt2rpp)
   Crotonobetaine [periplasm] + H+ [periplasm] ⇌ Crotonobetaine [cytosol] + H+ [cytosol]
   Genes: k141_168_40

53. Copper transport via ABC system (periplasm) (CUabcpp), EC 3.6.3.4
   ATP [cytosol] + Copper [periplasm] + H2O [cytosol] → ADP [cytosol] + Copper [cytosol] + H+ [cytosol] + Phosphate [cytosol]
   Genes: k141_15_20 or (k141_142_27 and k141_142_28)

54. Cytidine transport in via proton symport (periplasm) (CYTDt2pp)
   Cytidine [periplasm] + H+ [periplasm] → Cytidine [cytosol] + H+ [cytosol]
   Genes: k141_119_32

55. Deoxyadenosine transport in via proton symport (periplasm) (DADNt2pp)
   Deoxyadenosine [periplasm] + H+ [periplasm] → Deoxyadenosine [cytosol] + H+ [cytosol]
   Genes: k141_119_32

56. D-alanine transport via ABC peptide transporter (DALAabcpp)
   D-Alanine [periplasm] + ATP [cytosol] + H2O [cytosol] → ADP [cytosol] + D-Alanine [cytosol] + H+ [cytosol] + Phosphate [cytosol]
   Genes: k141_149_3 and k141_149_4 and k141_149_6 and k141_149_7

57. D-alanine transport in via proton symport (periplasm) (DALAt2pp)
   D-Alanine [periplasm] + H+ [periplasm] → D-Alanine [cytosol] + H+ [cytosol]
   Genes: k141_110_47 or k141_5_34

58. Deoxycytidine transport in via proton symport (periplasm) (DCYTt2pp)
   Deoxycytidine [periplasm] + H+ [periplasm] → Deoxycytidine [cytosol] + H+ [cytosol]
   Genes: k141_119_32

59. D-serine transport in via proton symport (periplasm) (DSERt2pp)
   H+ [periplasm] + D-Serine [periplasm] → H+ [cytosol] + D-Serine [cytosol]
   Genes: k141_110_47 or k141_5_34

60. Deoxyuridine transport in via proton symport (periplasm) (DURIt2pp)
   Deoxyuridine [periplasm] + H+ [periplasm] → Deoxyuridine [cytosol] + H+ [cytosol]
   Genes: k141_119_32

61. Ethanolamine transport in via proton symport (ETHAt2pp)
   Ethanolamine [periplasm] + H+ [periplasm] → Ethanolamine [cytosol] + H+ [cytosol]
   Genes: k141_178_8

62. Ethanol reversible transport via diffusion (periplasm) (ETOHtrpp)
   Ethanol [periplasm] ⇌ Ethanol [cytosol]
   Genes: none (spontaneous)

63. Fatty-acid--CoA ligase (butanoate transport via vectoral Co-A coupling) (FACOAL40t2pp)
   ATP [cytosol] + Butyrate (n-C4:0) [periplasm] + CoA [cytosol] + H+ [periplasm] → AMP [cytosol] + Butanoyl-CoA [cytosol] + H+ [cytosol] + Diphosphate [cytosol]
   Genes: k141_162_5

64. Fatty-acid--CoA ligase (isovalerate transport via vectoral Co-A coupling) (FACOAL50It2pp)
   3-Methylbutanoic acid [periplasm] + ATP [cytosol] + CoA [cytosol] + H+ [periplasm] → AMP [cytosol] + H+ [cytosol] + Isovaleryl-CoA [cytosol] + Diphosphate [cytosol]
   Genes: k141_162_5

65. Formaldehyde transport via diffusion (periplasm) (FALDtpp)
   Formaldehyde [periplasm] ⇌ Formaldehyde [cytosol]
   Genes: none (spontaneous)

66. Iron (II) transport via ABC system (GTP) (periplasm) (FE2Gabcpp)
   Fe2+ [periplasm] + GTP [cytosol] + H2O [cytosol] → Fe2+ [cytosol] + GDP [cytosol] + H+ [cytosol] + Phosphate [cytosol]
   Genes: k141_176_73

67. Iron (III) transport via ABC system (GTP) (periplasm) (FE3Gabcpp)
   Iron (Fe3+) [periplasm] + GTP [cytosol] + H2O [cytosol] → Iron (Fe3+) [cytosol] + GDP [cytosol] + H+ [cytosol] + Phosphate [cytosol]
   Genes: k141_176_73

68. Enterochelin transport2 via ABC system periplasm (FEENTER2tpp)
   ATP [cytosol] + Enterochelin [cytosol] + H2O [cytosol] → ADP [cytosol] + Enterochelin [periplasm] + H+ [cytosol] + Phosphate [cytosol]
   Genes: k141_82_47

69. Fructose transport via PEP:Pyr PTS (f6p generating) (periplasm) (FRUpts2pp)
   D-Fructose [periplasm] + Phosphoenolpyruvate [cytosol] → D-Fructose 6-phosphate [cytosol] + Pyruvate [cytosol]
   Genes: (k141_136_54 and k141_162_25 and k141_52_10 and k141_52_9) or (k141_136_53 and k141_136_54 and k141_162_25 and k141_52_10 and k141_52_9)

70. D-fructose transport via PEP:Pyr PTS (periplasm) (FRUptspp)
   D-Fructose [periplasm] + Phosphoenolpyruvate [cytosol] → D-Fructose 1-phosphate [cytosol] + Pyruvate [cytosol]
   Genes: (k141_133_15 and k141_136_53) or (k141_133_15 and k141_136_54) or (k141_133_15 and k141_136_53 and k141_136_54)

71. Fumarate transport via diffusion in (periplasm) (FUMt1pp)
   Fumarate [periplasm] ⇌ Fumarate [cytosol]
   Genes: k141_162_17

72. Sn-glycerol-3-phosphocholine transport via ABC system (periplasm) (G3PCabcpp)
   ATP [cytosol] + Sn-Glycero-3-phosphocholine [periplasm] + H2O [cytosol] → ADP [cytosol] + Sn-Glycero-3-phosphocholine [cytosol] + H+ [cytosol] + Phosphate [cytosol]
   Genes: (k141_61_20 and k141_68_1) or (k141_61_20 and k141_61_21 and k141_68_1)

73. Sn-glycerol-3-phosphoethanolamine transport via ABC system (periplasm) (G3PEabcpp)
   ATP [cytosol] + Sn-Glycero-3-phosphoethanolamine [periplasm] + H2O [cytosol] → ADP [cytosol] + Sn-Glycero-3-phosphoethanolamine [cytosol] + H+ [cytosol] + Phosphate [cytosol]
   Genes: (k141_61_20 and k141_68_1) or (k141_61_20 and k141_61_21 and k141_68_1)

74. Sn-glycerol-3-phosphoglycerol transport via ABC system (periplasm) (G3PGabcpp)
   ATP [cytosol] + Glycerophosphoglycerol [periplasm] + H2O [cytosol] → ADP [cytosol] + Glycerophosphoglycerol [cytosol] + H+ [cytosol] + Phosphate [cytosol]
   Genes: (k141_61_20 and k141_68_1) or (k141_61_20 and k141_61_21 and k141_68_1)

75. Sn-glycerol-3-phosphoethanolamine transport via ABC system (periplasm) (G3PIabcpp)
   ATP [cytosol] + Sn-Glycero-3-phospho-1-inositol [periplasm] + H2O [cytosol] → ADP [cytosol] + Sn-Glycero-3-phospho-1-inositol [cytosol] + H+ [cytosol] + Phosphate [cytosol]
   Genes: (k141_61_20 and k141_68_1) or (k141_61_20 and k141_61_21 and k141_68_1)

76. Sn-glycerol-3-phosphoserine transport via ABC system (periplasm) (G3PSabcpp)
   ATP [cytosol] + Glycerophosphoserine [periplasm] + H2O [cytosol] → ADP [cytosol] + Glycerophosphoserine [cytosol] + H+ [cytosol] + Phosphate [cytosol]
   Genes: (k141_61_20 and k141_68_1) or (k141_61_20 and k141_61_21 and k141_68_1)

77. D-galactonate transport via proton symport (periplasm) (GALCTNt2pp)
   D-Galactonate [periplasm] + H+ [periplasm] → D-Galactonate [cytosol] + H+ [cytosol]
   Genes: k141_119_12

78. D-galactarte transport via proton symport, reversible (periplasm) (GALCTt2rpp)
   D-Galactarate [periplasm] + H+ [periplasm] → D-Galactarate [cytosol] + H+ [cytosol]
   Genes: k141_119_12

79. D-galactose transport via ABC system (periplasm) (GALabcpp), EC 3.6.3.17
   ATP [cytosol] + D-Galactose [periplasm] + H2O [cytosol] → ADP [cytosol] + D-Galactose [cytosol] + H+ [cytosol] + Phosphate [cytosol]
   Genes: k141_21_19

80. D-glucosamine transport via PEP:Pyr PTS (periplasm) (GAMptspp)
   D-Glucosamine [periplasm] + Phosphoenolpyruvate [cytosol] → D-Glucosamine 6-phosphate [cytosol] + Pyruvate [cytosol]
   Genes: (k141_136_54 and k141_162_25 and k141_52_10 and k141_52_9) or (k141_136_53 and k141_136_54 and k141_162_25 and k141_52_10 and k141_52_9)

81. D-glucarate transport via proton symport, reversible (periplasm) (GLCRt2rpp)
   D-Glucarate [periplasm] + H+ [periplasm] → D-Glucarate [cytosol] + H+ [cytosol]
   Genes: k141_119_12

82. D-glucuronate transport via proton symport, reversible (periplasm) (GLCURt2rpp)
   D-Glucuronate [periplasm] + H+ [periplasm] → D-Glucuronate [cytosol] + H+ [cytosol]
   Genes: k141_119_12

83. D-glucose transport via ABC system (periplasm) (GLCabcpp), EC 3.6.3.17
   ATP [cytosol] + D-Glucose [periplasm] + H2O [cytosol] → ADP [cytosol] + D-Glucose [cytosol] + H+ [cytosol] + Phosphate [cytosol]
   Genes: k141_21_19 or (k141_61_20 and k141_68_1)

84. D-glucose transport via PEP:Pyr PTS (periplasm) (GLCptspp)
   D-Glucose [periplasm] + Phosphoenolpyruvate [cytosol] → D-Glucose 6-phosphate [cytosol] + Pyruvate [cytosol]
   Genes: (k141_136_53 and k141_136_54) or (k141_136_54 and k141_82_54) or (k141_136_53 and k141_136_54 and k141_168_43) or (k141_136_53 and k141_136_54 and k141_178_63) or (k141_136_54 and k141_168_43 and k141_82_54) or (k141_136_53 and k141_136_54 and k141_168_43 and k141_82_54) or (k141_136_53 and k141_136_54 and k141_178_63 and k141_82_54) or (k141_136_54 and k141_162_25 and k141_52_10 and k141_52_9) or (k141_136_53 and k141_136_54 and k141_162_25 and k141_52_10 and k141_52_9)

85. L-glutamine transport via ABC system (periplasm) (GLNabcpp), EC 3.6.3.21
   ATP [cytosol] + L-Glutamine [periplasm] + H2O [cytosol] → ADP [cytosol] + L-Glutamine [cytosol] + H+ [cytosol] + Phosphate [cytosol]
   Genes: (k141_136_34 and k141_55_17) or (k141_110_39 and k141_136_34 and k141_55_17) or (k141_110_39 and k141_147_10 and k141_55_17) or (k141_110_39 and k141_147_10 and k141_95_17)

86. 4-aminobutyrate/glutamate antiport (periplasm) (GLUABUTt7pp)
   4-Aminobutanoate [cytosol] + L-Glutamate [periplasm] ⇌ 4-Aminobutanoate [periplasm] + L-Glutamate [cytosol]

87. L-glutamate transport via ABC system (periplasm) (GLUabcpp), EC 3.6.3.21
   ATP [cytosol] + L-Glutamate [periplasm] + H2O [cytosol] → ADP [cytosol] + L-Glutamate [cytosol] + H+ [cytosol] + Phosphate [cytosol]
   Genes: (k141_136_34 and k141_95_16) or (k141_136_35 and k141_55_16) or (k141_95_16 and k141_95_18) or (k141_95_15 and k141_95_16 and k141_95_18)

88. L-glutamate transport via proton symport, reversible (periplasm) (GLUt2rpp)
   L-Glutamate [periplasm] + H+ [periplasm] → L-Glutamate [cytosol] + H+ [cytosol]
   Genes: k141_95_17 or k141_9_5

89. Na+/glutamate symport (periplasm) (GLUt4pp)
   L-Glutamate [periplasm] + Sodium [periplasm] → L-Glutamate [cytosol] + Sodium [cytosol]
   Genes: k141_95_17

90. Glyceraldehyde facilitated diffusion (periplasm) (GLYALDtpp)
   D-Glyceraldehyde [periplasm] ⇌ D-Glyceraldehyde [cytosol]
   Genes: k141_95_77

91. Sn-Glycerol 2-phosphate transport via ABC system (periplasm) (GLYC2Pabcpp)
   ATP [cytosol] + Glycerol 2-phosphate [periplasm] + H2O [cytosol] → ADP [cytosol] + Glycerol 2-phosphate [cytosol] + H+ [cytosol] + Phosphate [cytosol]
   Genes: k141_61_20 and k141_68_1

92. Sn-Glycerol 3-phosphate transport via ABC system (periplasm) (GLYC3Pabcpp), EC 3.6.3.20
   ATP [cytosol] + Glycerol 3-phosphate [periplasm] + H2O [cytosol] → ADP [cytosol] + Glycerol 3-phosphate [cytosol] + H+ [cytosol] + Phosphate [cytosol]
   Genes: (k141_61_20 and k141_68_1) or (k141_61_20 and k141_61_21 and k141_68_1)

93. D-glycerate transport via proton symport, reversible (periplasm) (GLYCAt2rpp)
   (R)-Glycerate [periplasm] + H+ [periplasm] → (R)-Glycerate [cytosol] + H+ [cytosol]
   Genes: k141_119_12

94. Glycerol transport via channel (periplasm) (GLYCtpp)
   Glycerol [cytosol] ⇌ Glycerol [periplasm]
   Genes: k141_95_77 (can also be spontaneous)

95. Guanine transport in via proton symport (periplasm) (GUAt2pp)
   Guanine [periplasm] + H+ [periplasm] → Guanine [cytosol] + H+ [cytosol]
   Genes: k141_104_25 or k141_40_75

96. Guanine transport via diffusion (periplasm) (GUAtpp)
   Guanine [periplasm] ⇌ Guanine [cytosol]
   Genes: k141_104_25 or k141_40_75

97. Bicarbonate transport (Na/HCO3 cotransport periplasme) (H2CO3_NAt_syn)
   Bicarbonate [periplasm] + Sodium [periplasm] → Bicarbonate [cytosol] + Sodium [cytosol]
   Genes: k141_162_17

98. H2O transport via diffusion (periplasm) (H2Otpp)
   H2O [periplasm] ⇌ H2O [cytosol]
   Genes: k141_176_82 (can also be spontaneous)

99. Mercury  Hg2  transport via diffusion  periplasm to cytoplasm (HG2tppi)
   Mercury charged 2 [periplasm] → Mercury charged 2 [cytosol]

100. L-histidine transport via ABC system (periplasm) (HISabcpp), EC 3.6.3.21
   ATP [cytosol] + H2O [cytosol] + L-Histidine [periplasm] → ADP [cytosol] + H+ [cytosol] + L-Histidine [cytosol] + Phosphate [cytosol]
   Genes: k141_110_40 or (k141_110_40 and k141_95_15) or (k141_136_35 and k141_55_16) or (k141_149_4 and k141_149_5 and k141_149_6 and k141_149_7)

101. L-histidine reversible transport via proton symport (periplasm) (HISt2rpp)
   H+ [periplasm] + L-Histidine [periplasm] → H+ [cytosol] + L-Histidine [cytosol]
   Genes: k141_110_47 or k141_5_34

102. Hypoxanthine transport in via proton symport (periplasm) (HXANt2pp)
   H+ [periplasm] + Hypoxanthine [periplasm] → H+ [cytosol] + Hypoxanthine [cytosol]
   Genes: k141_104_25

103. Hypoxanthine transport (periplasm) (HYXNtpp)
   Hypoxanthine [periplasm] ⇌ Hypoxanthine [cytosol]
   Genes: k141_104_25

104. Isocitrate transport in via proton symport (ICITt_kt)
   H+ [periplasm] + Isocitrate [periplasm] → H+ [cytosol] + Isocitrate [cytosol]
   Genes: k141_53_36

105. Inosine transport in via proton symport (periplasm) (INSt2pp)
   H+ [periplasm] + Inosine [periplasm] → H+ [cytosol] + Inosine [cytosol]
   Genes: k141_119_32

106. L-alanyl-L-glutamate transport in via proton symport (periplasm) (LALALGLUtpp)
   L-alanine-L-glutamate [periplasm] + H+ [periplasm] → L-alanine-L-glutamate [cytosol] + H+ [cytosol]
   Genes: k141_95_25

107. Lactose transport via proton aniport (periplasm) (LCTSt3ipp)
   H+ [periplasm] + Lactose [cytosol] → H+ [cytosol] + Lactose [periplasm]
   Genes: k141_168_39 or k141_5_43

108. L-lysine transport via ABC system (periplasm) (LYSabcpp), EC 3.6.3.21
   ATP [cytosol] + H2O [cytosol] + L-Lysine [periplasm] → ADP [cytosol] + H+ [cytosol] + L-Lysine [cytosol] + Phosphate [cytosol]
   Genes: k141_110_40 or (k141_110_39 and k141_95_17) or (k141_110_40 and k141_95_15) or (k141_136_34 and k141_55_17) or (k141_136_35 and k141_55_16) or (k141_110_39 and k141_136_35 and k141_147_10 and k141_166_25)